Phosphatidylcholine Biosynthesis PC(24:1(15Z)/20:1(11Z)) (PW152189)

Organism: Bos taurus
Category: Metabolic
Propagated by homology from PW015911

Summary:
Phosphatidylcholines (PC) are a class of phospholipids that incorporate a phosphocholine headgroup into a diacylglycerol backbone. They are the most abundant phospholipid in eukaryotic cell membranes and has both structural and signalling roles. In eukaryotes, there exist two phosphatidylcholine biosynthesis pathways: the Kennedy pathway and the methylation pathway. The Kennedy pathway begins with the direct phosphorylation of free choline into phosphocholine followed by conversion into CDP-choline and subsequently phosphatidylcholine. It is the major synthesis route in animals. The methylation pathway involves the 3 successive methylations of phosphatidylethanolamine to form phosphatidylcholine. The first reaction of the Kennedy pathway involves the cytosol-localized enzyme choline/ethanolamine kinase catalyzing the conversion of choline into phosphocholine. Second, choline-phosphate cytidylyltransferase, localized to the endoplasmic reticulum membrane, catalyzes the conversion of phosphocholine to CDP-choline. Last, choline/ethanolaminephosphotransferase catalyzes phosphatidylcholine biosynthesis from CDP-choline. It requires either magnesium or manganese ions as cofactors. A parallel Kennedy pathway forms phosphatidylethanolamine from ethanolamine - the only difference being a different enzyme, ethanolamine-phosphate cytidylyltransferase, catalyzing the second step. Phosphatidylethanolamine is also synthesized from phosphatidylserine in the mitochondrial membrane by phosphatidylserine decarboxylase. Phosphatidylethanolamine funnels into the methylation pathway in which phosphatidylethanolamine N-methyltransferase (PEMT) then catalyzes three sequential N-methylation steps to convert phosphatidylethanolamine to phosphatidylcholine. PEMT uses S-adenosyl-L-methionine as a methyl donor.

Reactions among these elements:
1. Ethanolamine + Adenosine triphosphate => O-Phosphoethanolamine + Adenosine diphosphate + Hydrogen Ion; catalysed by Choline/ethanolamine kinase
2. Cytidine triphosphate + O-Phosphoethanolamine => Pyrophosphate + CDP-ethanolamine; catalysed by Ethanolamine-phosphate cytidylyltransferase (PCYT2)
3. CDP-ethanolamine + DG(24:1(15Z)/20:1(11Z)/0:0) => Cytidine monophosphate + PE(24:1(15Z)/20:1(11Z)); catalysed by Choline/ethanolaminephosphotransferase
4. S-Adenosylmethionine + PE(24:1(15Z)/20:1(11Z)) => S-Adenosylhomocysteine + PE-NMe(24:1(15Z)/20:1(11Z)); catalysed by Phosphatidylethanolamine N-methyltransferase
5. PE-NMe(24:1(15Z)/20:1(11Z)) + S-Adenosylmethionine => PE-NMe2(24:1(15Z)/20:1(11Z)) + S-Adenosylhomocysteine; catalysed by Phosphatidylethanolamine N-methyltransferase
6. S-Adenosylmethionine + PE-NMe2(24:1(15Z)/20:1(11Z)) => S-Adenosylhomocysteine + PC(24:1(15Z)/20:1(11Z)); catalysed by Phosphatidylethanolamine N-methyltransferase
7. Choline + Adenosine triphosphate => Phosphorylcholine + Adenosine diphosphate; catalysed by Choline/ethanolamine kinase
8. Phosphorylcholine + Cytidine triphosphate + Hydrogen Ion => CDP-Choline + Pyrophosphate; catalysed by Choline-phosphate cytidylyltransferase (PCYT2)
9. CDP-Choline + DG(24:1(15Z)/20:1(11Z)/0:0) => Cytidine monophosphate + Hydrogen Ion + PC(24:1(15Z)/20:1(11Z)); catalysed by Choline/ethanolaminephosphotransferase
10. Phosphorylcholine => CDP-Choline; catalysed by Choline-phosphate cytidylyltransferase A (PCYT2)
11. PS(24:1(15Z)/20:1(11Z)) => PE(24:1(15Z)/20:1(11Z)) + Carbon dioxide; catalysed by Phosphatidylserine decarboxylase

Proteins:
Ethanolamine-phosphate cytidylyltransferase (PCYT2, Q5EA75); Phosphatidylethanolamine N-methyltransferase (PEMT, Q7YRH6); Choline-phosphate cytidylyltransferase; Choline/ethanolamine kinase; Choline/EthanolaminePhosphoTransferase

Genes in the diagram:
CHKA, CHPT1

Metabolites:
Adenosine diphosphate; Adenosine triphosphate; Carbon dioxide; CDP-Choline; CDP-ethanolamine; Choline; Cytidine monophosphate; Cytidine triphosphate; DG(24:1(15Z)/20:1(11Z)/0:0); Ethanolamine; Hydrogen Ion; O-Phosphoethanolamine; PC(24:1(15Z)/20:1(11Z)); PE(24:1(15Z)/20:1(11Z)); PE-NMe(24:1(15Z)/20:1(11Z)); PE-NMe2(24:1(15Z)/20:1(11Z)); Phosphorylcholine; PS(24:1(15Z)/20:1(11Z)); Pyrophosphate; S-Adenosylhomocysteine; S-Adenosylmethionine